iPfal17 (maureencarey/paradigm): Lipids InositolPhosphateMetabolism
Organism: an organism or community that the file does not name
13 reactions and 8 genes.

1. inositol-polyphosphate 5-phosphatase (MI1345PP), EC 3.1.3.56
   H2O + 1D-myo-Inositol 1,3,4,5-tetrakisphosphate → 1D-myo-Inositol 1,3,4-trisphosphate + Phosphate  (cytoplasm)
   Genes: (PF07_0024) or (PF13_0285)

2. inositol-1,4-bisphosphate 1-phosphatase (MI134PP), EC 3.1.3.57
   H2O + 1D-myo-Inositol 1,3,4-trisphosphate → 1D-myo-Inositol 3,4-bisphosphate + Phosphate  (cytoplasm)

3. inositol-3-phosphate synthase (MI1PS), EC 5.5.1.4
   D Glucose 6 phosphate → 1D myo Inositol 1 phosphate  (cytoplasm)
   Genes: PFE0585c

4. inositol-phosphate phosphatase (MI1PP), EC 3.1.3.25
   H2O + 1D myo Inositol 1 phosphate → myo_Inositol + Phosphate  (cytoplasm)

5. CDP-diacylglycerol-inositol 3-phosphatidyltransferase (PINOS), EC 2.7.8.11
   0.01 CDPdiacylglycerol + myo_Inositol → CMP + H + 0.01 phosphatidyl 1D myo inositol  (cytoplasm)
   Genes: MAL13P1_82

6. phosphatidylinositol 3-kinase (PIN3K), EC 2.7.1.137
   ATP + 0.01 phosphatidyl 1D myo inositol → ADP + H + 0.01 phosphatidyl 1D myo 3 inositol  (cytoplasm)
   Genes: PFE0765w

7. 1-phosphatidylinositol 4-kinase (PIN4K), EC 2.7.1.67
   ATP + 0.01 phosphatidyl 1D myo inositol → ADP + H + 0.01 phosphatidyl 1D myo 4 inositol  (cytoplasm)
   Genes: PFE0485w

8. 1-phosphatidylinositol-4-phosphate 5-kinase (PI4P5K), EC 2.7.1.68
   ATP + 0.01 phosphatidyl 1D myo 4 inositol → ADP + H + 0.01 1 Phosphatidyl D myo inositol 4 5 bisphosphate  (cytoplasm)

9. phosphoinositide phospholipase C (PI45BPP), EC 3.1.4.11
   H2O + 0.01 1 Phosphatidyl D myo inositol 4 5 bisphosphate → 0.01 diacylglycerol + H + 1D myo Inositol 1 4 5 trisphosphate  (cytoplasm)
   Genes: PF10_0132

10. inositol-polyphosphate multikinase (MI145P6K), EC 2.7.1.151
   ATP + 1D myo Inositol 1 4 5 trisphosphate → ADP + H + 1D-myo-Inositol 1,4,5,6-tetrakisphosphate  (cytoplasm)
   Genes: PF13_0089

11. inositol-polyphosphate multikinase (MI1456PK), EC 2.7.1.151
   ATP + 1D-myo-Inositol 1,4,5,6-tetrakisphosphate → ADP + H + 1D-myo-Inositol 1,3,4,5,6-pentakisphosphate  (cytoplasm)
   Genes: PF13_0089

12. inositol-polyphosphate 5-phosphatase (MI145PP), EC 3.1.3.56
   H2O + 1D myo Inositol 1 4 5 trisphosphate → 1D-myo-Inositol 1,4-bisphosphate + Phosphate  (cytoplasm)
   Genes: (PF07_0024) or (PF13_0285)

13. inositol-1,4-bisphosphate 1-phosphatase (MI14PP), EC 3.1.3.57
   H2O + 1D-myo-Inositol 1,4-bisphosphate → 1D-myo-Inositol 4-phosphate + Phosphate  (cytoplasm)